Pathway: Biosynthesis of secondary metabolites - Scedosporium apiospermum (part 1 of 3)
KEGG pathway sapo01110
Organism: Scedosporium apiospermum (Eukaryotes > Fungi > Ascomycetes > Sordariomycetes)
Projected from a reference pathway through KEGG orthologs, so not all of it need apply to this organism.
Class: Pathway map

[Ergocalciferol biosynthesis, FPP => ergosterol/ergocalciferol (module M00102, complete in this genome)]
1. trans,trans-Farnesyl diphosphate <=> Presqualene diphosphate. 2 trans,trans-Farnesyl diphosphate <=> Diphosphate + Presqualene diphosphate (R00702, EC 2.5.1.21). Catalysed by farnesyl-diphosphate farnesyltransferase: SAPIO_CDS6942, SAPIO_CDS7603.
2. Presqualene diphosphate <=> Squalene. Presqualene diphosphate + NADPH + H+ <=> Diphosphate + Squalene + NADP+ (R02872, EC 2.5.1.21). Catalysed by farnesyl-diphosphate farnesyltransferase: SAPIO_CDS6942, SAPIO_CDS7603.
3. Squalene <=> (S)-2,3-Epoxysqualene. Squalene + Oxygen + [Reduced NADPH---hemoprotein reductase] <=> (S)-2,3-Epoxysqualene + [Oxidized NADPH---hemoprotein reductase] + H2O (R02874, EC 1.14.14.17). Catalysed by squalene monooxygenase: SAPIO_CDS8059.
4. (S)-2,3-Epoxysqualene <=> Lanosterol (R03199, EC 5.4.99.7). Catalysed by lanosterol synthase: SAPIO_CDS8304.
5. Lanosterol <=> 4,4-Dimethyl-5alpha-cholesta-8,14,24-trien-3beta-ol. Lanosterol + 3 [Reduced NADPH---hemoprotein reductase] + 3 Oxygen <=> 4,4-Dimethyl-5alpha-cholesta-8,14,24-trien-3beta-ol + Formate + 3 [Oxidized NADPH---hemoprotein reductase] + 4 H2O (R05640, EC 1.14.14.154). Catalysed by sterol 14alpha-demethylase: SAPIO_CDS3145.
6. 4,4-Dimethyl-5alpha-cholesta-8,14,24-trien-3beta-ol <=> 14-Demethyllanosterol. 14-Demethyllanosterol + NADP+ <=> 4,4-Dimethyl-5alpha-cholesta-8,14,24-trien-3beta-ol + NADPH + H+ (R05639, EC 1.3.1.70). Catalysed by Delta14-sterol reductase: SAPIO_CDS5871.
7. 14-Demethyllanosterol <=> 4alpha-Methylzymosterol-4-carboxylate. 14-Demethyllanosterol + 6 Ferrocytochrome b5 + 3 Oxygen + 6 H+ <=> 4alpha-Methylzymosterol-4-carboxylate + 6 Ferricytochrome b5 + 4 H2O (R07509, EC 1.14.18.9). Catalysed by methylsterol monooxygenase: SAPIO_CDS7179.
8. 4alpha-Methylzymosterol-4-carboxylate <=> 3-Keto-4-methylzymosterol. 4alpha-Methylzymosterol-4-carboxylate + NADP+ <=> 3-Keto-4-methylzymosterol + NADPH + H+ + CO2 (R07494, EC 1.1.1.170). Catalysed by sterol-4alpha-carboxylate 3-dehydrogenase (decarboxylating): SAPIO_CDS3130.
9. 3-Keto-4-methylzymosterol <=> 4alpha-Methylzymosterol. 3-Keto-4-methylzymosterol + NADPH + H+ <=> 4alpha-Methylzymosterol + NADP+ (R07495, EC 1.1.1.270). Catalysed by 3-keto steroid reductase: SAPIO_CDS8162.
10. 4alpha-Methylzymosterol <=> 4alpha-Carboxy-5alpha-cholesta-8,24-dien-3beta-ol. 4alpha-Methylzymosterol + 6 Ferrocytochrome b5 + 3 Oxygen + 6 H+ <=> 4alpha-Carboxy-5alpha-cholesta-8,24-dien-3beta-ol + 6 Ferricytochrome b5 + 4 H2O (R12403, EC 1.14.18.9). Catalysed by methylsterol monooxygenase: SAPIO_CDS7179.
11. 4alpha-Carboxy-5alpha-cholesta-8,24-dien-3beta-ol <=> Zymosterone. 4alpha-Carboxy-5alpha-cholesta-8,24-dien-3beta-ol + NADP+ <=> Zymosterone + NADPH + H+ + CO2 (R12404, EC 1.1.1.170). Catalysed by sterol-4alpha-carboxylate 3-dehydrogenase (decarboxylating): SAPIO_CDS3130.
12. Zymosterone <=> Zymosterol. Zymosterone + NADPH + H+ <=> Zymosterol + NADP+ (R12405, EC 1.1.1.270). Catalysed by 3-keto steroid reductase: SAPIO_CDS8162.
13. Zymosterol <=> Fecosterol. S-Adenosyl-L-methionine + Zymosterol <=> S-Adenosyl-L-homocysteine + Fecosterol (R04427, EC 2.1.1.41). Catalysed by sterol 24-C-methyltransferase: SAPIO_CDS4855, SAPIO_CDS6557.
14. Fecosterol <=> Episterol (R07497). Catalysed by C-8 sterol isomerase: SAPIO_CDS9639.
15. Episterol <=> 5-Dehydroepisterol. Episterol + 2 Ferrocytochrome b5 + Oxygen + 2 H+ <=> 5-Dehydroepisterol + 2 Ferricytochrome b5 + 2 H2O (R07491, EC 1.14.19.20). Catalysed by Delta7-sterol 5-desaturase: SAPIO_CDS2999, SAPIO_CDS7892.
16. 5-Dehydroepisterol <=> Ergosta-5,7,22,24(28)-tetraen-3beta-ol. 5-Dehydroepisterol + NADPH + H+ + Oxygen <=> Ergosta-5,7,22,24(28)-tetraen-3beta-ol + NADP+ + 2 H2O (R07506, EC 1.14.19.41). Catalysed by sterol 22-desaturase: SAPIO_CDS4161, SAPIO_CDS7005.
17. Ergosta-5,7,22,24(28)-tetraen-3beta-ol <=> Ergosterol. Ergosterol + NADP+ <=> Ergosta-5,7,22,24(28)-tetraen-3beta-ol + NADPH + H+ (R05641, EC 1.3.1.71). Catalysed by Delta24(24(1))-sterol reductase: SAPIO_CDS10820, SAPIO_CDS4611.
18. Ergosterol => Vitamin D2. Ergosterol + hn <=> Vitamin D2 (R03677). Non-enzymatic.

[Valine/isoleucine biosynthesis, pyruvate => valine / 2-oxobutanoate => isoleucine (module M00019, complete in this genome)]
1. Pyruvate <=> (S)-2-Acetolactate. (S)-2-Acetolactate + CO2 <=> 2 Pyruvate (R00226, EC 2.2.1.6). Catalysed by acetolactate synthase I/II/III large subunit: SAPIO_CDS0124; acetolactate synthase I/III small subunit: SAPIO_CDS2839.
2. (S)-2-Acetolactate <=> 3-Hydroxy-3-methyl-2-oxobutanoic acid (R05071, EC 1.1.1.86). Catalysed by ketol-acid reductoisomerase: SAPIO_CDS10599.
3. 3-Hydroxy-3-methyl-2-oxobutanoic acid <=> (R)-2,3-Dihydroxy-3-methylbutanoate. (R)-2,3-Dihydroxy-3-methylbutanoate + NADP+ <=> 3-Hydroxy-3-methyl-2-oxobutanoic acid + NADPH + H+ (R04440, EC 1.1.1.86). Catalysed by ketol-acid reductoisomerase: SAPIO_CDS10599.
- Alternative to steps 2-3: (S)-2-Acetolactate => (R)-2,3-Dihydroxy-3-methylbutanoate. (R)-2,3-Dihydroxy-3-methylbutanoate + NADP+ <=> (S)-2-Acetolactate + NADPH + H+ (R04439, EC 1.1.1.86). Catalysed by ketol-acid reductoisomerase: SAPIO_CDS10599.
4. (R)-2,3-Dihydroxy-3-methylbutanoate <=> 3-Methyl-2-oxobutanoic acid. (R)-2,3-Dihydroxy-3-methylbutanoate <=> 3-Methyl-2-oxobutanoic acid + H2O (R04441, EC 4.2.1.9). Catalysed by dihydroxy-acid dehydratase: SAPIO_CDS0508, SAPIO_CDS2053, SAPIO_CDS6764.
5. 3-Methyl-2-oxobutanoic acid <=> L-Valine. L-Valine + 2-Oxoglutarate <=> 3-Methyl-2-oxobutanoic acid + L-Glutamate (R01214, EC 2.6.1.42). Catalysed by branched-chain amino acid aminotransferase: SAPIO_CDS0767, SAPIO_CDS0809, SAPIO_CDS8614, SAPIO_CDS9287.
6. New starting compound: 2-Oxobutanoate <=> (S)-2-Aceto-2-hydroxybutanoate. Pyruvate + 2-Oxobutanoate <=> (S)-2-Aceto-2-hydroxybutanoate + CO2 (R08648, EC 2.2.1.6). Catalysed by acetolactate synthase I/II/III large subunit: SAPIO_CDS0124; acetolactate synthase I/III small subunit: SAPIO_CDS2839.
7. (S)-2-Aceto-2-hydroxybutanoate <=> (R)-3-Hydroxy-3-methyl-2-oxopentanoate (R05069, EC 1.1.1.86). Catalysed by ketol-acid reductoisomerase: SAPIO_CDS10599.
8. (R)-3-Hydroxy-3-methyl-2-oxopentanoate <=> (R)-2,3-Dihydroxy-3-methylpentanoate. (R)-2,3-Dihydroxy-3-methylpentanoate + NADP+ <=> (R)-3-Hydroxy-3-methyl-2-oxopentanoate + NADPH + H+ (R05068, EC 1.1.1.86). Catalysed by ketol-acid reductoisomerase: SAPIO_CDS10599.
9. (R)-2,3-Dihydroxy-3-methylpentanoate <=> (S)-3-Methyl-2-oxopentanoic acid. (R)-2,3-Dihydroxy-3-methylpentanoate <=> (S)-3-Methyl-2-oxopentanoic acid + H2O (R05070, EC 4.2.1.9). Catalysed by dihydroxy-acid dehydratase: SAPIO_CDS0508, SAPIO_CDS2053, SAPIO_CDS6764.
10. (S)-3-Methyl-2-oxopentanoic acid <=> L-Isoleucine. L-Isoleucine + 2-Oxoglutarate <=> (S)-3-Methyl-2-oxopentanoic acid + L-Glutamate (R02199, EC 2.6.1.42). Catalysed by branched-chain amino acid aminotransferase: SAPIO_CDS0767, SAPIO_CDS0809, SAPIO_CDS8614, SAPIO_CDS9287.

[Histidine biosynthesis, PRPP => histidine (module M00026, complete in this genome)]
1. 5-Phospho-alpha-D-ribose 1-diphosphate <=> 1-(5-Phospho-D-ribosyl)-ATP. 1-(5-Phospho-D-ribosyl)-ATP + Diphosphate <=> ATP + 5-Phospho-alpha-D-ribose 1-diphosphate (R01071, EC 2.4.2.17). Catalysed by ATP phosphoribosyltransferase: SAPIO_CDS3104.
2. 1-(5-Phospho-D-ribosyl)-ATP <=> Phosphoribosyl-AMP. 1-(5-Phospho-D-ribosyl)-ATP + H2O <=> Phosphoribosyl-AMP + Diphosphate (R04035, EC 3.6.1.31). Catalysed by phosphoribosyl-ATP pyrophosphohydrolase / phosphoribosyl-AMP cyclohydrolase / histidinol dehydrogenase: SAPIO_CDS5499.
3. Phosphoribosyl-AMP <=> 5-(5-Phospho-D-ribosylaminoformimino)-1-(5-phosphoribosyl)-imidazole-4-carboxamide. Phosphoribosyl-AMP + H2O <=> 5-(5-Phospho-D-ribosylaminoformimino)-1-(5-phosphoribosyl)-imidazole-4-carboxamide (R04037, EC 3.5.4.19). Catalysed by phosphoribosyl-ATP pyrophosphohydrolase / phosphoribosyl-AMP cyclohydrolase / histidinol dehydrogenase: SAPIO_CDS5499.
4. 5-(5-Phospho-D-ribosylaminoformimino)-1-(5-phosphoribosyl)-imidazole-4-carboxamide <=> N-(5'-Phospho-D-1'-ribulosylformimino)-5-amino-1-(5''-phospho-D-ribosyl)-4-imidazolecarboxamide (R04640, EC 5.3.1.16). Catalysed by phosphoribosylformimino-5-aminoimidazole carboxamide ribotide isomerase: SAPIO_CDS2890.
5. N-(5'-Phospho-D-1'-ribulosylformimino)-5-amino-1-(5''-phospho-D-ribosyl)-4-imidazolecarboxamide <=> D-erythro-1-(Imidazol-4-yl)glycerol 3-phosphate. N-(5'-Phospho-D-1'-ribulosylformimino)-5-amino-1-(5''-phospho-D-ribosyl)-4-imidazolecarboxamide + L-Glutamine <=> D-erythro-1-(Imidazol-4-yl)glycerol 3-phosphate + 1-(5'-Phosphoribosyl)-5-amino-4-imidazolecarboxamide + L-Glutamate (R04558, EC 4.3.2.10). Catalysed by imidazole glycerol-phosphate synthase: SAPIO_CDS10677.
6. D-erythro-1-(Imidazol-4-yl)glycerol 3-phosphate <=> 3-(Imidazol-4-yl)-2-oxopropyl phosphate. D-erythro-1-(Imidazol-4-yl)glycerol 3-phosphate <=> 3-(Imidazol-4-yl)-2-oxopropyl phosphate + H2O (R03457, EC 4.2.1.19). Catalysed by imidazoleglycerol-phosphate dehydratase: SAPIO_CDS9691.
7. 3-(Imidazol-4-yl)-2-oxopropyl phosphate <=> L-Histidinol phosphate. L-Histidinol phosphate + 2-Oxoglutarate <=> 3-(Imidazol-4-yl)-2-oxopropyl phosphate + L-Glutamate (R03243, EC 2.6.1.9). Catalysed by histidinol-phosphate aminotransferase: SAPIO_CDS8356.
8. L-Histidinol phosphate <=> L-Histidinol. L-Histidinol phosphate + H2O <=> L-Histidinol + Orthophosphate (R03013, EC 3.1.3.15). Catalysed by histidinol-phosphatase (PHP family): SAPIO_CDS7155.
9. L-Histidinol <=> L-Histidinal. L-Histidinol + NAD+ <=> L-Histidinal + NADH + H+ (R03012, EC 1.1.1.23). Catalysed by phosphoribosyl-ATP pyrophosphohydrolase / phosphoribosyl-AMP cyclohydrolase / histidinol dehydrogenase: SAPIO_CDS5499.
10. L-Histidinal <=> L-Histidine. L-Histidinal + H2O + NAD+ <=> L-Histidine + NADH + H+ (R01163, EC 1.1.1.23). Catalysed by phosphoribosyl-ATP pyrophosphohydrolase / phosphoribosyl-AMP cyclohydrolase / histidinol dehydrogenase: SAPIO_CDS5499.

[Shikimate pathway, phosphoenolpyruvate + erythrose-4P => chorismate (module M00022, complete in this genome)]
1. Phosphoenolpyruvate + D-Erythrose 4-phosphate <=> 2-Dehydro-3-deoxy-D-arabino-heptonate 7-phosphate. Phosphoenolpyruvate + D-Erythrose 4-phosphate + H2O <=> 2-Dehydro-3-deoxy-D-arabino-heptonate 7-phosphate + Orthophosphate (R01826, EC 2.5.1.54). Catalysed by 3-deoxy-7-phosphoheptulonate synthase: SAPIO_CDS2575, SAPIO_CDS3381, SAPIO_CDS5606, SAPIO_CDS9130.
2. 2-Dehydro-3-deoxy-D-arabino-heptonate 7-phosphate <=> 3-Dehydroquinate. 2-Dehydro-3-deoxy-D-arabino-heptonate 7-phosphate <=> 3-Dehydroquinate + Orthophosphate (R03083, EC 4.2.3.4). Catalysed by pentafunctional AROM polypeptide: SAPIO_CDS3886.
3. 3-Dehydroquinate <=> 3-Dehydroshikimate. 3-Dehydroquinate <=> 3-Dehydroshikimate + H2O (R03084, EC 4.2.1.10). Catalysed by pentafunctional AROM polypeptide: SAPIO_CDS3886.
4. 3-Dehydroshikimate <=> Shikimate. Shikimate + NADP+ <=> 3-Dehydroshikimate + NADPH + H+ (R02413, EC 1.1.1.25). Catalysed by pentafunctional AROM polypeptide: SAPIO_CDS3886.
5. Shikimate <=> Shikimate 3-phosphate. ATP + Shikimate <=> ADP + Shikimate 3-phosphate (R02412, EC 2.7.1.71). Catalysed by pentafunctional AROM polypeptide: SAPIO_CDS3886.
6. Shikimate 3-phosphate <=> 5-O-(1-Carboxyvinyl)-3-phosphoshikimate. Phosphoenolpyruvate + Shikimate 3-phosphate <=> Orthophosphate + 5-O-(1-Carboxyvinyl)-3-phosphoshikimate (R03460, EC 2.5.1.19). Catalysed by pentafunctional AROM polypeptide: SAPIO_CDS3886.
7. 5-O-(1-Carboxyvinyl)-3-phosphoshikimate <=> Chorismate. 5-O-(1-Carboxyvinyl)-3-phosphoshikimate <=> Chorismate + Orthophosphate (R01714, EC 4.2.3.5). Catalysed by chorismate synthase: SAPIO_CDS1113.

[Glyoxylate cycle (module M00012, complete in this genome)]
1. Acetyl-CoA + Oxaloacetate <=> Citrate. Citrate + CoA <=> Acetyl-CoA + H2O + Oxaloacetate (R00351, EC 2.3.3.1). Catalysed by citrate synthase: SAPIO_CDS10137, SAPIO_CDS6658.
2. Citrate <=> cis-Aconitate. Citrate <=> cis-Aconitate + H2O (R01325, EC 4.2.1.3). Catalysed by aconitate hydratase: SAPIO_CDS10311, SAPIO_CDS1794.
3. cis-Aconitate <=> Isocitrate. Isocitrate <=> cis-Aconitate + H2O (R01900, EC 4.2.1.3). Catalysed by aconitate hydratase: SAPIO_CDS10311, SAPIO_CDS1794.
4. Isocitrate <=> Glyoxylate. Isocitrate <=> Succinate + Glyoxylate (R00479, EC 4.1.3.1). Catalysed by isocitrate/methylisocitrate lyase: SAPIO_CDS10138, SAPIO_CDS2706.
5. Acetyl-CoA + Glyoxylate <=> (S)-Malate. (S)-Malate + CoA <=> Acetyl-CoA + H2O + Glyoxylate (R00472, EC 2.3.3.9). Catalysed by malate synthase: SAPIO_CDS10017.
6. (S)-Malate <=> Oxaloacetate. (S)-Malate + NAD+ <=> Oxaloacetate + NADH + H+ (R00342, EC 1.1.1.37). Catalysed by malate dehydrogenase: SAPIO_CDS1592, SAPIO_CDS2996.

[Threonine biosynthesis, aspartate => homoserine => threonine (module M00018, complete in this genome)]
1. L-Aspartate <=> 4-Phospho-L-aspartate. ATP + L-Aspartate <=> ADP + 4-Phospho-L-aspartate (R00480, EC 2.7.2.4). Catalysed by aspartate kinase: SAPIO_CDS9686.
2. 4-Phospho-L-aspartate <=> L-Aspartate 4-semialdehyde. L-Aspartate 4-semialdehyde + Orthophosphate + NADP+ <=> 4-Phospho-L-aspartate + NADPH + H+ (R02291, EC 1.2.1.11). Catalysed by aspartate-semialdehyde dehydrogenase: SAPIO_CDS5127.
3. L-Aspartate 4-semialdehyde <=> L-Homoserine. L-Homoserine + NAD+ <=> L-Aspartate 4-semialdehyde + NADH + H+ (R01773, EC 1.1.1.3). Catalysed by homoserine dehydrogenase: SAPIO_CDS5456. Alternatively: L-Homoserine + NADP+ <=> L-Aspartate 4-semialdehyde + NADPH + H+ (R01775, EC 1.1.1.3). Catalysed by homoserine dehydrogenase: SAPIO_CDS5456.
4. L-Homoserine <=> O-Phospho-L-homoserine. ATP + L-Homoserine <=> ADP + O-Phospho-L-homoserine (R01771, EC 2.7.1.39). Catalysed by homoserine kinase: SAPIO_CDS10761.
5. O-Phospho-L-homoserine <=> L-Threonine. O-Phospho-L-homoserine + H2O <=> L-Threonine + Orthophosphate (R01466, EC 4.2.3.1). Catalysed by threonine synthase: SAPIO_CDS6684.

[Phenylalanine biosynthesis, chorismate => phenylpyruvate => phenylalanine (module M00024, complete in this genome)]
1. Chorismate <=> Prephenate (R01715, EC 5.4.99.5). Catalysed by chorismate mutase: SAPIO_CDS7056.
2. Prephenate <=> Phenylpyruvate. Prephenate <=> Phenylpyruvate + H2O + CO2 (R01373, EC 4.2.1.51). Catalysed by prephenate dehydratase: SAPIO_CDS5350.
3. Phenylpyruvate <=> L-Phenylalanine. L-Phenylalanine + 2-Oxoglutarate <=> Phenylpyruvate + L-Glutamate (R00694, EC 2.6.1.1, 2.6.1.5, 2.6.1.57, 2.6.1.9). Catalysed by histidinol-phosphate aminotransferase: SAPIO_CDS8356; aromatic amino acid aminotransferase I / 2-aminoadipate transaminase: SAPIO_CDS0338, SAPIO_CDS3624; aspartate aminotransferase, cytoplasmic: SAPIO_CDS9764; aspartate aminotransferase, mitochondrial: SAPIO_CDS7856.

[Ferricrocin biosynthesis, ornithine => ferricrocin (module M01070, complete in this genome)]
1. L-Ornithine => N5-Hydroxy-L-ornithine. L-Ornithine + NADPH + H+ + Oxygen <=> N5-Hydroxy-L-ornithine + NADP+ + H2O (R10789, EC 1.14.13.195, 1.14.13.196). Catalysed by L-ornithine N5-monooxygenase: SAPIO_CDS9033.
2. N5-Hydroxy-L-ornithine => N5-Acetyl-N5-hydroxy-L-ornithine. N5-Hydroxy-L-ornithine + Acetyl-CoA <=> N5-Acetyl-N5-hydroxy-L-ornithine + CoA (R13749, EC 2.3.1.-). Catalysed by N5-hydroxyornithine acetyltransferase: SAPIO_CDS2796.
3. N5-Acetyl-N5-hydroxy-L-ornithine => Ferricrocin. 3 N5-Acetyl-N5-hydroxy-L-ornithine + 2 Glycine + L-Serine <=> Ferricrocin (R13750). Catalysed by ferricrocin synthase: SAPIO_CDS9032.

[Photorespiration (module M00532, partly present)]
1. D-Ribulose 1,5-bisphosphate <=> 2-Phosphoglycolate + 3-Phospho-D-glycerate. Reaction R03140. No gene is listed for this step.
2. 2-Phosphoglycolate <=> Glycolate. Reaction R01334. No gene is listed for this step.
3. Glycolate + Oxygen <=> Glyoxylate + Hydrogen peroxide (R00475, EC 1.1.3.15). Catalysed by (S)-2-hydroxy-acid oxidase: SAPIO_CDS2327.
4. Hydrogen peroxide <=> Oxygen. 2 Hydrogen peroxide <=> Oxygen + 2 H2O (R00009, EC 1.11.1.6). Catalysed by catalase: SAPIO_CDS2912, SAPIO_CDS4185.
5. From the product of step 3: Glyoxylate + L-Glutamate <=> 2-Oxoglutarate + Glycine. Glycine + 2-Oxoglutarate <=> Glyoxylate + L-Glutamate (R00372, EC 2.6.1.44). Catalysed by alanine-glyoxylate transaminase / serine-glyoxylate transaminase / serine-pyruvate transaminase: SAPIO_CDS6053.
- Alternative to step 5: Glyoxylate => Glycine. L-Alanine + Glyoxylate <=> Pyruvate + Glycine (R00369, EC 2.6.1.44). Catalysed by alanine-glyoxylate transaminase / serine-glyoxylate transaminase / serine-pyruvate transaminase: SAPIO_CDS6053.
6. Glycine <=> L-Serine. 5,10-Methylenetetrahydrofolate + Glycine + H2O <=> Tetrahydrofolate + L-Serine (R00945, EC 2.1.2.1). Catalysed by glycine hydroxymethyltransferase: SAPIO_CDS5029, SAPIO_CDS6322, SAPIO_CDS8538.
7. L-Serine + Glyoxylate <=> Hydroxypyruvate + Glycine (R00588, EC 2.6.1.45). Catalysed by alanine-glyoxylate transaminase / serine-glyoxylate transaminase / serine-pyruvate transaminase: SAPIO_CDS6053.
8. Hydroxypyruvate <=> D-Glycerate. D-Glycerate + NAD+ <=> Hydroxypyruvate + NADH + H+ (R01388, EC 1.1.1.26). Catalysed by glyoxylate reductase: SAPIO_CDS0055.
9. D-Glycerate <=> 3-Phospho-D-glycerate. Reaction R01514. No gene is listed for this step.
10. From the product of step 7: Glycine <=> Ammonia. Glycine + Tetrahydrofolate + NAD+ <=> 5,10-Methylenetetrahydrofolate + Ammonia + CO2 + NADH + H+ (R01221, EC 1.4.1.27). Catalysed by glycine cleavage system P protein (glycine dehydrogenase): SAPIO_CDS10121; dihydrolipoyl dehydrogenase: SAPIO_CDS4534; glycine cleavage system H protein: SAPIO_CDS4050.

[C5 isoprenoid biosynthesis, mevalonate pathway (module M00095, partly present)]
1. Acetyl-CoA <=> Acetoacetyl-CoA. 2 Acetyl-CoA <=> CoA + Acetoacetyl-CoA (R00238, EC 2.3.1.16, 2.3.1.9). Catalysed by acetyl-CoA C-acetyltransferase: SAPIO_CDS5529, SAPIO_CDS7305; acetyl-CoA acyltransferase 1: SAPIO_CDS1549, SAPIO_CDS8093.
2. Acetoacetyl-CoA + Acetyl-CoA <=> (S)-3-Hydroxy-3-methylglutaryl-CoA. (S)-3-Hydroxy-3-methylglutaryl-CoA + CoA <=> Acetyl-CoA + H2O + Acetoacetyl-CoA (R01978, EC 2.3.3.10). Catalysed by hydroxymethylglutaryl-CoA synthase: SAPIO_CDS3372, SAPIO_CDS5452.
3. (S)-3-Hydroxy-3-methylglutaryl-CoA <=> (R)-Mevalonate. (R)-Mevalonate + CoA + 2 NADP+ <=> (S)-3-Hydroxy-3-methylglutaryl-CoA + 2 NADPH + 2 H+ (R02082, EC 1.1.1.34). Catalysed by hydroxymethylglutaryl-CoA reductase (NADPH): SAPIO_CDS1344.
4. (R)-Mevalonate <=> (R)-5-Phosphomevalonate. ATP + (R)-Mevalonate <=> ADP + (R)-5-Phosphomevalonate (R02245, EC 2.7.1.36). Catalysed by mevalonate kinase: SAPIO_CDS10492.
5. (R)-5-Phosphomevalonate <=> (R)-5-Diphosphomevalonate. Reaction R03245. No gene is listed for this step.
6. (R)-5-Diphosphomevalonate <=> Isopentenyl diphosphate. ATP + (R)-5-Diphosphomevalonate <=> ADP + Orthophosphate + Isopentenyl diphosphate + CO2 (R01121, EC 4.1.1.33). Catalysed by diphosphomevalonate decarboxylase: SAPIO_CDS2794.
7. Isopentenyl diphosphate <=> Dimethylallyl diphosphate (R01123, EC 5.3.3.2). Catalysed by isopentenyl-diphosphate Delta-isomerase: SAPIO_CDS7218.

[Tryptophan biosynthesis, chorismate => tryptophan (module M00023, partly present)]
1. Chorismate <=> Anthranilate. Chorismate + Ammonia <=> Anthranilate + Pyruvate + H2O (R00985, EC 4.1.3.27). Catalysed by anthranilate synthase component I: SAPIO_CDS1087; anthranilate synthase / indole-3-glycerol phosphate synthase / phosphoribosylanthranilate isomerase: SAPIO_CDS7789. Alternatively: Chorismate + L-Glutamine <=> Anthranilate + Pyruvate + L-Glutamate (R00986, EC 4.1.3.27). Catalysed by anthranilate synthase component I: SAPIO_CDS1087; anthranilate synthase / indole-3-glycerol phosphate synthase / phosphoribosylanthranilate isomerase: SAPIO_CDS7789.
2. Anthranilate <=> N-(5-Phospho-D-ribosyl)anthranilate. N-(5-Phospho-D-ribosyl)anthranilate + Diphosphate <=> Anthranilate + 5-Phospho-alpha-D-ribose 1-diphosphate (R01073, EC 2.4.2.18). Catalysed by anthranilate phosphoribosyltransferase: SAPIO_CDS3642.
3. N-(5-Phospho-D-ribosyl)anthranilate <=> 1-(2-Carboxyphenylamino)-1-deoxy-D-ribulose 5-phosphate (R03509, EC 5.3.1.24). Catalysed by anthranilate synthase / indole-3-glycerol phosphate synthase / phosphoribosylanthranilate isomerase: SAPIO_CDS7789.
4. 1-(2-Carboxyphenylamino)-1-deoxy-D-ribulose 5-phosphate <=> Indoleglycerol phosphate. 1-(2-Carboxyphenylamino)-1-deoxy-D-ribulose 5-phosphate <=> Indoleglycerol phosphate + CO2 + H2O (R03508, EC 4.1.1.48). Catalysed by anthranilate synthase / indole-3-glycerol phosphate synthase / phosphoribosylanthranilate isomerase: SAPIO_CDS7789.
5. Indoleglycerol phosphate <=> L-Tryptophan. Reaction R02722. No gene is listed for this step.

[Heme biosynthesis, plants and bacteria, glutamate => heme (module M00121, partly present)]
1. L-Glutamate <=> L-Glutamyl-tRNA(Glu). tRNA(Glu) + L-Glutamate + ATP <=> L-Glutamyl-tRNA(Glu) + Diphosphate + AMP (R05578, EC 6.1.1.17). Catalysed by glutamyl-tRNA synthetase: SAPIO_CDS9735.
2. L-Glutamyl-tRNA(Glu) <=> (S)-4-Amino-5-oxopentanoate. Reaction R04109. No gene is listed for this step.
3. (S)-4-Amino-5-oxopentanoate <=> 5-Aminolevulinate. Reaction R02272. No gene is listed for this step.
4. 5-Aminolevulinate <=> Porphobilinogen. 2 5-Aminolevulinate <=> Porphobilinogen + 2 H2O (R00036, EC 4.2.1.24). Catalysed by porphobilinogen synthase: SAPIO_CDS10691.
5. Porphobilinogen <=> Hydroxymethylbilane. Reaction R00084. No gene is listed for this step.
6. Hydroxymethylbilane <=> Uroporphyrinogen III. Reaction R03165. No gene is listed for this step.
7. Uroporphyrinogen III <=> Coproporphyrinogen III. Uroporphyrinogen III <=> Coproporphyrinogen III + 4 CO2 (R03197, EC 4.1.1.37). Catalysed by uroporphyrinogen decarboxylase: SAPIO_CDS3173.
8. Coproporphyrinogen III <=> Protoporphyrinogen IX. Coproporphyrinogen III + Oxygen <=> Protoporphyrinogen IX + 2 CO2 + 2 H2O (R03220, EC 1.3.3.3). Catalysed by coproporphyrinogen III oxidase: SAPIO_CDS7869.
9. Protoporphyrinogen IX <=> Protoporphyrin. Protoporphyrinogen IX + 3 Oxygen <=> Protoporphyrin + 3 Hydrogen peroxide (R03222, EC 1.3.3.4). Catalysed by protoporphyrinogen/coproporphyrinogen III oxidase: SAPIO_CDS3694.
10. Protoporphyrin <=> Heme. Reaction R00310. No gene is listed for this step.

[Ornithine-ammonia cycle (module M00978, partly present)]
1. Ammonia <=> L-Glutamine. ATP + L-Glutamate + Ammonia <=> ADP + Orthophosphate + L-Glutamine (R00253, EC 6.3.1.2). Catalysed by glutamine synthetase: SAPIO_CDS10143, SAPIO_CDS2633, SAPIO_CDS8048.
2. L-Glutamine <=> Carbamoyl phosphate. 2 ATP + L-Glutamine + HCO3- + H2O <=> 2 ADP + Orthophosphate + L-Glutamate + Carbamoyl phosphate (R00575, EC 6.3.5.5). Catalysed by carbamoyl-phosphate synthase large subunit: SAPIO_CDS3402; carbamoyl-phosphate synthase small subunit: SAPIO_CDS7296; carbamoyl-phosphate synthase / aspartate carbamoyltransferase: SAPIO_CDS7513.
3. Carbamoyl phosphate <=> L-Citrulline. Carbamoyl phosphate + L-Ornithine <=> Orthophosphate + L-Citrulline (R01398, EC 2.1.3.3). Catalysed by ornithine carbamoyltransferase: SAPIO_CDS2847.
4. L-Citrulline <=> N-(L-Arginino)succinate. ATP + L-Citrulline + L-Aspartate <=> AMP + Diphosphate + N-(L-Arginino)succinate (R01954, EC 6.3.4.5). Catalysed by argininosuccinate synthase: SAPIO_CDS0754.
5. N-(L-Arginino)succinate <=> L-Arginine. N-(L-Arginino)succinate <=> Fumarate + L-Arginine (R01086, EC 4.3.2.1). Catalysed by argininosuccinate lyase: SAPIO_CDS5679, SAPIO_CDS8681.
6. L-Arginine <=> CO2 + Ammonia. Reaction R13308. No gene is listed for this step.

[Pantothenate biosynthesis, valine/L-aspartate => pantothenate (module M00119, partly present)]
1. L-Valine <=> 3-Methyl-2-oxobutanoic acid. Reaction R01214 (SAPIO_CDS0767, SAPIO_CDS0809, SAPIO_CDS8614, SAPIO_CDS9287), as in step 5 of module M00019.
2. 3-Methyl-2-oxobutanoic acid <=> 2-Dehydropantoate. 5,10-Methylenetetrahydrofolate + 3-Methyl-2-oxobutanoic acid + H2O <=> Tetrahydrofolate + 2-Dehydropantoate (R01226, EC 2.1.2.11). Catalysed by 3-methyl-2-oxobutanoate hydroxymethyltransferase: SAPIO_CDS5431.
3. 2-Dehydropantoate <=> (R)-Pantoate. (R)-Pantoate + NADP+ <=> 2-Dehydropantoate + NADPH + H+ (R02472, EC 1.1.1.169). Catalysed by 2-dehydropantoate 2-reductase: SAPIO_CDS10890, SAPIO_CDS3805.
4. New starting compound: L-Aspartate <=> beta-Alanine. L-Aspartate <=> beta-Alanine + CO2 (R00489, EC 4.1.1.15). Catalysed by glutamate decarboxylase: SAPIO_CDS0908, SAPIO_CDS4462.
5. (R)-Pantoate + beta-Alanine <=> Pantothenate. Reaction R02473. No gene is listed for this step.

[Leucine biosynthesis, 2-oxoisovalerate => 2-oxoisocaproate (module M00432, partly present)]
1. 3-Methyl-2-oxobutanoic acid + Acetyl-CoA <=> alpha-Isopropylmalate. alpha-Isopropylmalate + CoA <=> Acetyl-CoA + 3-Methyl-2-oxobutanoic acid + H2O (R01213, EC 2.3.3.13). Catalysed by 2-isopropylmalate synthase: SAPIO_CDS1604.
2. alpha-Isopropylmalate <=> (2R,3S)-3-Isopropylmalate. alpha-Isopropylmalate <=> 2-Isopropylmaleate + H2O (R03968, EC 4.2.1.33). Catalysed by 3-isopropylmalate dehydratase: SAPIO_CDS7042. Then: (2R,3S)-3-Isopropylmalate <=> 2-Isopropylmaleate + H2O (R04001, EC 4.2.1.33). Catalysed by 3-isopropylmalate dehydratase: SAPIO_CDS7042.
3. (2R,3S)-3-Isopropylmalate => 4-Methyl-2-oxopentanoate. Reaction R04426 then R01652. No gene is listed for this step.

[C10-C20 isoprenoid biosynthesis, bacteria (module M00364, partly present)]
1. Dimethylallyl diphosphate + Isopentenyl diphosphate <=> Geranyl diphosphate. Dimethylallyl diphosphate + Isopentenyl diphosphate <=> Diphosphate + Geranyl diphosphate (R01658, EC 2.5.1.1). Catalysed by farnesyl diphosphate synthase: SAPIO_CDS8848.
2. Geranyl diphosphate + Isopentenyl diphosphate <=> trans,trans-Farnesyl diphosphate. Geranyl diphosphate + Isopentenyl diphosphate <=> Diphosphate + trans,trans-Farnesyl diphosphate (R02003, EC 2.5.1.10). Catalysed by farnesyl diphosphate synthase: SAPIO_CDS8848.
3. trans,trans-Farnesyl diphosphate + Isopentenyl diphosphate <=> Geranylgeranyl diphosphate. Reaction R02061. No gene is listed for this step.

[Neurosporaxanthin biosynthesis, fungi, lycopene => neurosporaxanthin (module M01042, partly present)]
1. Lycopene <=> 3,4-Dehydrolycopene. Reaction R07518. No gene is listed for this step.
2. 3,4-Dehydrolycopene <=> Torulene. Reaction R10508. No gene is listed for this step.
3. Torulene <=> 4'-Apo-beta,psi-caroten-4'-al. Torulene + Oxygen <=> 4'-Apo-beta,psi-caroten-4'-al + 3-Methyl-2-butenal (R09782, EC 1.13.11.59). Catalysed by torulene dioxygenase: SAPIO_CDS8504.
4. 4'-Apo-beta,psi-caroten-4'-al <=> Neurosporaxanthin. 4'-Apo-beta,psi-caroten-4'-al + NAD+ + H2O <=> Neurosporaxanthin + NADH + H+ (R09783, EC 1.2.1.82). Catalysed by beta-apo-4'-carotenal oxygenase: SAPIO_CDS10721.

[Further reactions]
- Cycloartenol <=> 24-Methylidenecycloartanol. Cycloartenol + S-Adenosyl-L-methionine <=> 24-Methylidenecycloartanol + S-Adenosyl-L-homocysteine (R07481, EC 2.1.1.41). Catalysed by sterol 24-C-methyltransferase: SAPIO_CDS4855, SAPIO_CDS6557.
- Obtusifoliol <=> 4alpha-Methyl-5alpha-ergosta-8,14,24(28)-trien-3beta-ol. Obtusifoliol + 3 [Reduced NADPH---hemoprotein reductase] + 3 Oxygen <=> 4alpha-Methyl-5alpha-ergosta-8,14,24(28)-trien-3beta-ol + Formate + 3 [Oxidized NADPH---hemoprotein reductase] + 4 H2O (R05731, EC 1.14.14.154). Catalysed by sterol 14alpha-demethylase: SAPIO_CDS3145.
- 4alpha-Methyl-5alpha-ergosta-8,14,24(28)-trien-3beta-ol <=> 4alpha-Methylfecosterol. 4alpha-Methyl-5alpha-ergosta-8,14,24(28)-trien-3beta-ol + NADPH + H+ <=> 4alpha-Methylfecosterol + NADP+ (R07483, EC 1.3.1.70). Catalysed by Delta14-sterol reductase: SAPIO_CDS5871.
- 4alpha-Methylfecosterol <=> 24-Methylenelophenol (R07484, EC 5.3.3.5). Catalysed by cholestenol Delta-isomerase: SAPIO_CDS5322, SAPIO_CDS7724, SAPIO_CDS9047.
- Delta7-Avenasterol <=> 5-Dehydroavenasterol. Delta7-Avenasterol + 2 Ferrocytochrome b5 + Oxygen + 2 H+ <=> 5-Dehydroavenasterol + 2 Ferricytochrome b5 + 2 H2O (R07486, EC 1.14.19.20). Catalysed by Delta7-sterol 5-desaturase: SAPIO_CDS2999, SAPIO_CDS7892.
